Transport in Limosilactobacillus reuteri
Subsystem of Lreu_ca_standardlized (Lactobacillus_reuteri_MM41A_GEM), a genome-scale metabolic model of Limosilactobacillus reuteri. It holds 95 reactions and 87 genes.
The model file names no subsystems; reactions are grouped by the subsystem or pathway that their identifiers have in BiGG, VMH, KEGG or MetaCyc, so a group may be only a fragment of its pathway.

reaction | equation | compartment | EC | gene rule | PMID
2 Phosphoglycolate transport inout via proton symport | 2-Phosphoglycolate [extracellular space] + H+ [extracellular space] <=> 2-Phosphoglycolate [cytosol] + H+ [cytosol] | several | - | - | -
5 Methylthio D ribose transport inout via proton symport | 5-Methylthio-D-ribose [extracellular space] + H+ [extracellular space] <=> 5-Methylthio-D-ribose [cytosol] + H+ [cytosol] | several | - | - | -
L arabinitol transport via passive diffusion | L Arabinitol [extracellular space] <=> L Arabinitol [cytosol] | several | - | - | -
N-Acetyl-D-glucosamine transport via PEP:Pyr PTS | N-Acetyl-D-glucosamine [extracellular space] + Phosphoenolpyruvate [cytosol] => N-Acetyl-D-glucosamine 6-phosphate [cytosol] + Pyruvate [cytosol] | several | - | G_MBLCLPDI_00506 and G_MBLCLPDI_01476 | -
L-arabinose transport via proton symport | L-Arabinose [extracellular space] + H+ [extracellular space] <=> L-Arabinose [cytosol] + H+ [cytosol] | several | - | G_MBLCLPDI_01797 | -
L-aspartate transport via ABC system | L-Aspartate [extracellular space] + ATP [cytosol] + H2O [cytosol] => ADP [cytosol] + L-Aspartate [cytosol] + H+ [cytosol] + Phosphate [cytosol] | several | 3.6.3.21 | G_MBLCLPDI_01668 | -
L aspartate reversible transport via proton symport | L-Aspartate [extracellular space] + H+ [extracellular space] <=> L-Aspartate [cytosol] + H+ [cytosol] | several | - | G_MBLCLPDI_01927 | -
Calcium efflux  via ABC system | ATP [cytosol] + Calcium [cytosol] + H2O [cytosol] => ADP [cytosol] + Calcium [extracellular space] + H+ [cytosol] + Phosphate [cytosol] | several | 3.6.3, 3.6.3.8 | G_MBLCLPDI_01805 | -
Calcium transport inout via proton antiporter | Calcium [cytosol] + H+ [extracellular space] <=> Calcium [extracellular space] + H+ [cytosol] | several | - | - | -
Cadmium transport out via ABC system | ATP [cytosol] + Cadmium [cytosol] + H2O [cytosol] => ADP [cytosol] + Cadmium [extracellular space] + H+ [cytosol] + Phosphate [cytosol] | several | 3.6.3.3, 3.6.3.46 | G_MBLCLPDI_00195 | -
Oligo-cellulose (6) transport via ABC system | ATP [cytosol] + Cellulose (n=6 repeating units) [extracellular space] + H2O [cytosol] => ADP [cytosol] + Cellulose (n=6 repeating units) [cytosol] + H+ [cytosol] + Phosphate [cytosol] | several | - | - | -
Cellobiose transport via PEP:Pyr PTS | Cellobiose [extracellular space] + Phosphoenolpyruvate [cytosol] => 6pgg c [cytosol] + Pyruvate [periplasm] | several | - | G_MBLCLPDI_00252 | -
Choline transport via ABC system | ATP [cytosol] + Choline [extracellular space] + H2O [cytosol] => ADP [cytosol] + Choline [cytosol] + H+ [cytosol] + Phosphate [cytosol] | several | - | G_MBLCLPDI_00201 and G_MBLCLPDI_00202 | -
Cobalt transport via ABC system | ATP [cytosol] + Co2+ [extracellular space] + H2O [cytosol] => ADP [cytosol] + Co2+ [cytosol] + H+ [cytosol] + Phosphate [cytosol] | several | - | (G_MBLCLPDI_01862 and G_MBLCLPDI_01863) or (G_MBLCLPDI_01862 and G_MBLCLPDI_01864) or (G_MBLCLPDI_01605 and G_MBLCLPDI_01606 and G_MBLCLPDI_01607) | -
COAt | CoA [extracellular space] <=> CoA [cytosol] | several | - | - | -
Cytosine transport in via proton symport | Cytosine [extracellular space] + H+ [extracellular space] => Cytosine [cytosol] + H+ [cytosol] | several | - | G_MBLCLPDI_00275 | -
Copper export via ATPase | ATP [cytosol] + Cu2+ [cytosol] + H2O [cytosol] => ADP [cytosol] + Cu2+ [extracellular space] + H+ [cytosol] + Phosphate [cytosol] | several | 3.6.3, 3.6.3.4 | G_MBLCLPDI_00474 | -
Cys Gly transport in via symport | Cys-Gly [extracellular space] + H+ [extracellular space] => Cys-Gly [cytosol] + H+ [cytosol] | several | - | - | -
Diacetyl transport out via proton antiport | Diacetyl [cytosol] + H+ [extracellular space] => Diacetyl [extracellular space] + H+ [cytosol] | several | - | - | -
D-alanine transport via proton symport | D-Alanine [extracellular space] + H+ [extracellular space] <=> D-Alanine [cytosol] + H+ [cytosol] | several | - | G_MBLCLPDI_01047 or G_MBLCLPDI_01438 | -
Dodecanoate transport via proton symport | Dodecanoate (n-C12:0) [periplasm] + H+ [periplasm] => Dodecanoate (n-C12:0) [cytosol] + H+ [cytosol] | several | - | - | -
Dextrin transport in via proton symport | Dextrin [extracellular space] + H+ [extracellular space] => Dextrin [cytosol] + H+ [cytosol] | several | - | - | -
D-serine transport via proton symport | H+ [extracellular space] + D-Serine [extracellular space] <=> H+ [cytosol] + D-Serine [cytosol] | several | - | G_MBLCLPDI_01047 or G_MBLCLPDI_01438 | -
Iron (II) transport via ABC system | ATP [cytosol] + Fe2+ [extracellular space] + H2O [cytosol] => ADP [cytosol] + Fe2+ [cytosol] + H+ [cytosol] + Phosphate [cytosol] | several | - | G_MBLCLPDI_00115 or G_MBLCLPDI_00975 | -
Iron (III) transport via ABC system | ATP [cytosol] + Fe3+ [extracellular space] + H2O [cytosol] => ADP [cytosol] + Fe3+ [cytosol] + H+ [cytosol] + Phosphate [cytosol] | several | 3.6.3.30 | G_MBLCLPDI_01119 or G_MBLCLPDI_01120 or G_MBLCLPDI_01121 or G_MBLCLPDI_01706 or G_MBLCLPDI_01970 or (G_MBLCLPDI_01119 and G_MBLCLPDI_01120) or (G_MBLCLPDI_01119 and G_MBLCLPDI_01121) or (G_MBLCLPDI_01119 and G_MBLCLPDI_01706) or (G_MBLCLPDI_01120 and G_MBLCLPDI_01121) or (G_MBLCLPDI_01121 and G_MBLCLPDI_01706) or (G_MBLCLPDI_01119 and G_MBLCLPDI_01120 and G_MBLCLPDI_01121) or (G_MBLCLPDI_01119 and G_MBLCLPDI_01121 and G_MBLCLPDI_01706) | -
D-fructose transport via PEP:Pyr PTS | D-Fructose [extracellular space] + Phosphoenolpyruvate [cytosol] => D-Fructose 1-phosphate [cytosol] + Pyruvate [cytosol] | several | - | G_MBLCLPDI_00506 and G_MBLCLPDI_01476 | -
D galactose transport in via proton symport | D-Galactose [extracellular space] + H+ [extracellular space] => D-Galactose [cytosol] + H+ [cytosol] | several | - | G_MBLCLPDI_01797 | -
D-galacturonate transport via proton symport, reversible | D-Galacturonate [extracellular space] + H+ [extracellular space] <=> D-Galacturonate [cytosol] + H+ [cytosol] | several | - | G_MBLCLPDI_00970 | -
D-glucosamine transport via PEP:Pyr PTS | D-Glucosamine [extracellular space] + Phosphoenolpyruvate [cytosol] => D-Glucosamine 6-phosphate [cytosol] + Pyruvate [cytosol] | several | - | G_MBLCLPDI_00506 and G_MBLCLPDI_01476 | -
D gluconate transport via proton symport | D Gluconate [extracellular space] + H+ [extracellular space] => D Gluconate [cytosol] + H+ [cytosol] | several | - | G_MBLCLPDI_00884 | -
D-gluconate transport via proton symport, reversible | D-Gluconate [extracellular space] + H+ [extracellular space] <=> D-Gluconate [cytosol] + H+ [cytosol] | several | - | G_MBLCLPDI_00703 or G_MBLCLPDI_00884 | -
D-glucose transport via PEP:Pyr PTS | D-Glucose [extracellular space] + Phosphoenolpyruvate [cytosol] => D-Glucose 6-phosphate [cytosol] + Pyruvate [cytosol] | several | - | G_MBLCLPDI_00506 and G_MBLCLPDI_01476 | -
D-glucuronate transport via proton symport, reversible | D-Glucuronate [extracellular space] + H+ [extracellular space] <=> D-Glucuronate [cytosol] + H+ [cytosol] | several | - | G_MBLCLPDI_00970 | -
L-glutamine transport via ABC system | ATP [cytosol] + L-Glutamine [extracellular space] + H2O [cytosol] => ADP [cytosol] + L-Glutamine [cytosol] + H+ [cytosol] + Phosphate [cytosol] | several | 3.6.3.21 | G_MBLCLPDI_00566 or (G_MBLCLPDI_00321 and G_MBLCLPDI_00322 and G_MBLCLPDI_00323) or (G_MBLCLPDI_00105 and G_MBLCLPDI_01669 and G_MBLCLPDI_01670 and G_MBLCLPDI_01671) | -
L-glutamate transport via ABC system | ATP [cytosol] + L-Glutamate [extracellular space] + H2O [cytosol] => ADP [cytosol] + L-Glutamate [cytosol] + H+ [cytosol] + Phosphate [cytosol] | several | 3.6.3.21 | G_MBLCLPDI_01668 or (G_MBLCLPDI_00105 and G_MBLCLPDI_00815) | -
L glutamate transport via proton symport  reversible | L-Glutamate [extracellular space] + H+ [extracellular space] <=> L-Glutamate [cytosol] + H+ [cytosol] | several | - | G_MBLCLPDI_01927 | -
Na+/glutamate symport | L-Glutamate [extracellular space] + Sodium [extracellular space] => L-Glutamate [cytosol] + Sodium [cytosol] | several | - | G_MBLCLPDI_01927 | -
Glycine transport via ABC system | ATP [cytosol] + Glycine [periplasm] + H2O [cytosol] => ADP [cytosol] + Glycine [cytosol] + H+ [cytosol] + Phosphate [cytosol] | several | - | G_MBLCLPDI_00105 or G_MBLCLPDI_01979 | -
Glycine betaine transport via ABC system | ATP [cytosol] + Glycine betaine [extracellular space] + H2O [cytosol] => ADP [cytosol] + Glycine betaine [cytosol] + H+ [cytosol] + Phosphate [cytosol] | several | - | G_MBLCLPDI_00201 and G_MBLCLPDI_00202 | -
Glycine betaine transport via proton symport, reversible | Glycine betaine [extracellular space] + H+ [extracellular space] <=> Glycine betaine [cytosol] + H+ [cytosol] | several | - | - | -
H2St | Hydrogen sulfide [extracellular space] <=> Hydrogen sulfide [cytosol] | several | - | unknown gene | -
Hexadecanoate transport via proton symport | H+ [periplasm] + Hexadecanoate (n-C16:0) [periplasm] => H+ [cytosol] + Hexadecanoate (n-C16:0) [cytosol] | several | - | G_MBLCLPDI_00258 | -
L-histidine transport via ABC system | ATP [cytosol] + H2O [cytosol] + L-Histidine [extracellular space] => ADP [cytosol] + H+ [cytosol] + L-Histidine [cytosol] + Phosphate [cytosol] | several | 3.6.3.21 | G_MBLCLPDI_02018 | -
L histidine reversible transport via proton symport | H+ [extracellular space] + L-Histidine [extracellular space] <=> H+ [cytosol] + L-Histidine [cytosol] | several | - | G_MBLCLPDI_01169 | -
L isoleucine reversible transport via proton symport | H+ [extracellular space] + L-Isoleucine [extracellular space] <=> H+ [cytosol] + L-Isoleucine [cytosol] | several | - | G_MBLCLPDI_00125 or G_MBLCLPDI_01967 or (G_MBLCLPDI_02094 and G_MBLCLPDI_02095) | -
Potassium transport via uniport (facilitated diffusion) | Potassium [extracellular space] => Potassium [cytosol] | several | - | G_MBLCLPDI_00968 | -
L leucine reversible transport via proton symport | H+ [extracellular space] + L-Leucine [extracellular space] <=> H+ [cytosol] + L-Leucine [cytosol] | several | - | G_MBLCLPDI_00125 or G_MBLCLPDI_01967 or (G_MBLCLPDI_02094 and G_MBLCLPDI_02095) | -
Maltose transport via ABC system | ATP [cytosol] + H2O [cytosol] + Maltose [extracellular space] => ADP [cytosol] + H+ [cytosol] + Maltose [cytosol] + Phosphate [cytosol] | several | 3.6.3.19 | G_MBLCLPDI_01568 | -
Maltohexaose transport via ABC system | ATP [cytosol] + H2O [cytosol] + Maltohexaose [extracellular space] => ADP [cytosol] + H+ [cytosol] + Maltohexaose [cytosol] + Phosphate [cytosol] | several | - | G_MBLCLPDI_01568 | -
Maltose transport via PEP:Pyr PTS | Maltose [extracellular space] + Phosphoenolpyruvate [cytosol] => Maltose 6'-phosphate [cytosol] + Pyruvate [cytosol] | several | - | G_MBLCLPDI_00506 and G_MBLCLPDI_01476 | -
Maltotriose transport via ABC system | ATP [cytosol] + H2O [cytosol] + Maltotriose [extracellular space] => ADP [cytosol] + H+ [cytosol] + Maltotriose [cytosol] + Phosphate [cytosol] | several | 3.6.3 | G_MBLCLPDI_01568 | -
D-mannose transport via PEP:Pyr PTS | D-Mannose [extracellular space] + Phosphoenolpyruvate [cytosol] => D-Mannose 6-phosphate [cytosol] + Pyruvate [cytosol] | several | - | G_MBLCLPDI_00506 and G_MBLCLPDI_01476 | -
L-methionine transport via ABC system | ATP [cytosol] + H2O [cytosol] + L-Methionine [extracellular space] => ADP [cytosol] + H+ [cytosol] + L-Methionine [cytosol] + Phosphate [cytosol] | several | - | (G_MBLCLPDI_00207 and G_MBLCLPDI_00208 and G_MBLCLPDI_01333) or (G_MBLCLPDI_00207 and G_MBLCLPDI_00208 and G_MBLCLPDI_01743) | -
L methionine S oxide transport via ABC system | ATP [cytosol] + H2O [cytosol] + L Methionine S oxide [extracellular space] => ADP [cytosol] + H+ [cytosol] + L Methionine S oxide [cytosol] + Phosphate [cytosol] | several | - | G_MBLCLPDI_00207 and G_MBLCLPDI_00208 and G_MBLCLPDI_01743 | -
L methionine R oxide transport via ABC system | ATP [cytosol] + H2O [cytosol] + L methionine R oxide [extracellular space] => ADP [cytosol] + H+ [cytosol] + L methionine R oxide [cytosol] + Phosphate [cytosol] | several | - | G_MBLCLPDI_00207 and G_MBLCLPDI_00208 and G_MBLCLPDI_01743 | -
Magnesium transport via ABC system | ATP [cytosol] + H2O [cytosol] + Magnesium [extracellular space] => ADP [cytosol] + H+ [cytosol] + Magnesium [cytosol] + Phosphate [cytosol] | several | 3.6.3.2 | G_MBLCLPDI_01986 | -
Manganese transport via ABC system | ATP [cytosol] + H2O [cytosol] + Mn2+ [extracellular space] => ADP [cytosol] + H+ [cytosol] + Mn2+ [cytosol] + Phosphate [cytosol] | several | 3.6.3.35 | G_MBLCLPDI_00235 or G_MBLCLPDI_00236 or G_MBLCLPDI_00856 | -
Mannitol transport via PEP:Pyr PTS | D-Mannitol [extracellular space] + Phosphoenolpyruvate [cytosol] => D-Mannitol 1-phosphate [cytosol] + Pyruvate [cytosol] | several | - | G_MBLCLPDI_00506 and G_MBLCLPDI_01476 | -
Manganese transport in via proton symport | H+ [extracellular space] + Mn2+ [extracellular space] => H+ [cytosol] + Mn2+ [cytosol] | several | - | G_MBLCLPDI_02023 | -
Molybdate transport via ABC system | ATP [cytosol] + H2O [cytosol] + Molybdate [extracellular space] => ADP [cytosol] + H+ [cytosol] + Molybdate [cytosol] + Phosphate [cytosol] | several | 3.6.3.29 | G_MBLCLPDI_00415 | -
Sodium proton antiporter (H:NA is 2) | 2 H+ [extracellular space] + Sodium [cytosol] => 2 H+ [cytosol] + Sodium [extracellular space] | several | - | G_MBLCLPDI_00217 or G_MBLCLPDI_01821 | -
Nitrite transport out via proton antiport | H+ [extracellular space] + Nitrite [cytosol] => H+ [cytosol] + Nitrite [extracellular space] | several | - | G_MBLCLPDI_01115 | -
Octadecanoate transport via proton symport | H+ [periplasm] + Octadecanoate (n-C18:0) [periplasm] => H+ [cytosol] + Octadecanoate (n-C18:0) [cytosol] | several | - | - | -
Octadecenoate transport via proton symport | H+ [periplasm] + Octadecenoate (n-C18:1) [periplasm] => H+ [cytosol] + Octadecenoate (n-C18:1) [cytosol] | several | - | - | -
L phenylalanine reversible transport via proton symport | H+ [extracellular space] + L-Phenylalanine [extracellular space] <=> H+ [cytosol] + L-Phenylalanine [cytosol] | several | - | - | -
Phosphate transport via ABC system | ATP [cytosol] + H2O [cytosol] + Phosphate [extracellular space] => ADP [cytosol] + H+ [cytosol] + 2 Phosphate [cytosol] | several | 3.6.3.27 | G_MBLCLPDI_01723 or (G_MBLCLPDI_01723 and G_MBLCLPDI_01724 and G_MBLCLPDI_01725 and G_MBLCLPDI_01726) | -
L-proline transport via ABC system | ATP [cytosol] + H2O [cytosol] + L-Proline [extracellular space] => ADP [cytosol] + H+ [cytosol] + Phosphate [cytosol] + L-Proline [cytosol] | several | - | (G_MBLCLPDI_00200 and G_MBLCLPDI_01707) or (G_MBLCLPDI_00201 and G_MBLCLPDI_00202) | -
O Phospho L serine transport in via proton symport | H+ [extracellular space] + O-Phospho-L-serine [extracellular space] <=> H+ [cytosol] + O-Phospho-L-serine [cytosol] | several | - | - | -
Putrescine transport via ABC system | ATP [cytosol] + H2O [cytosol] + Putrescine [extracellular space] => ADP [cytosol] + H+ [cytosol] + Phosphate [cytosol] + Putrescine [cytosol] | several | 3.6.3.31 | G_MBLCLPDI_01829 or G_MBLCLPDI_01979 | -
Raffinose transport in via proton symport | H+ [extracellular space] + Raffinose [extracellular space] => H+ [cytosol] + Raffinose [cytosol] | several | - | - | -
Riboflavin transport in via proton symport | H+ [extracellular space] + Riboflavin [extracellular space] => H+ [cytosol] + Riboflavin [cytosol] | several | - | G_MBLCLPDI_00846 | -
L-serine transport via ABC system (periplasm) | ATP [cytosol] + H2O [cytosol] + L-Serine [periplasm] => ADP [cytosol] + H+ [cytosol] + Phosphate [cytosol] + L-Serine [cytosol] | several | - | G_MBLCLPDI_01979 | -
L serine reversible transport via proton symport | H+ [extracellular space] + L-Serine [extracellular space] <=> H+ [cytosol] + L-Serine [cytosol] | several | - | G_MBLCLPDI_01047 or G_MBLCLPDI_01438 | -
SKMt2 | H+ [extracellular space] + Shikimate [extracellular space] <=> H+ [cytosol] + Shikimate [cytosol] | several | - | G_MBLCLPDI_00174 | -
Spermidine transport via ABC system | ATP [cytosol] + H2O [cytosol] + Spermidine [extracellular space] => ADP [cytosol] + H+ [cytosol] + Phosphate [cytosol] + Spermidine [cytosol] | several | 3.6.3.31 | G_MBLCLPDI_01829 or G_MBLCLPDI_01979 or (G_MBLCLPDI_01799 and G_MBLCLPDI_01800 and G_MBLCLPDI_01801 and G_MBLCLPDI_01802) | -
Sulfur diffusion | Sulfur [extracellular space] <=> Sulfur [cytosol] | several | - | unknown gene | -
Sucrose transport via PEP:Pyr PTS | Phosphoenolpyruvate [cytosol] + Sucrose [extracellular space] => Pyruvate [cytosol] + Sucrose 6-phosphate [cytosol] | several | - | G_MBLCLPDI_00506 and G_MBLCLPDI_01476 | -
Sulfate transport via ABC system | ATP [cytosol] + H2O [cytosol] + Sulfate [extracellular space] => ADP [cytosol] + H+ [cytosol] + Phosphate [cytosol] + Sulfate [cytosol] | several | 3.6.3.25 | G_MBLCLPDI_01568 | -
Thiamine transport via ABC system | ATP [cytosol] + H2O [cytosol] + Thiamin [extracellular space] => ADP [cytosol] + H+ [cytosol] + Phosphate [cytosol] + Thiamin [cytosol] | several | - | G_MBLCLPDI_01979 | -
Thymine transport inout via proton symport | H+ [extracellular space] + Thymine [extracellular space] <=> H+ [cytosol] + Thymine [cytosol] | several | - | - | -
L threonine reversible transport via proton symport | H+ [extracellular space] + L-Threonine [extracellular space] <=> H+ [cytosol] + L-Threonine [cytosol] | several | - | G_MBLCLPDI_01685 | -
Trehalose transport via PEP:Pyr PTS | Phosphoenolpyruvate [cytosol] + Trehalose [extracellular space] => Pyruvate [cytosol] + Alpha,alpha'-Trehalose 6-phosphate [cytosol] | several | 2.7.1.69 | G_MBLCLPDI_00506 and G_MBLCLPDI_01476 | -
L tryptophan reversible transport via proton symport | H+ [extracellular space] + L-Tryptophan [extracellular space] <=> H+ [cytosol] + L-Tryptophan [cytosol] | several | - | - | -
Thiosulfate transport via ABC system | ATP [cytosol] + H2O [cytosol] + Thiosulfate [extracellular space] => ADP [cytosol] + H+ [cytosol] + Phosphate [cytosol] + Thiosulfate [cytosol] | several | 3.6.3.25 | G_MBLCLPDI_01568 | -
L tyrosine reversible transport via proton symport | H+ [extracellular space] + L-Tyrosine [extracellular space] <=> H+ [cytosol] + L-Tyrosine [cytosol] | several | - | - | -
Uracil transport in via proton symport | H+ [extracellular space] + Uracil [extracellular space] => H+ [cytosol] + Uracil [cytosol] | several | - | G_MBLCLPDI_00509 | -
Urate permease | H+ [extracellular space] + Urate [extracellular space] <=> H+ [cytosol] + Urate [cytosol] | several | - | G_MBLCLPDI_01988 | -
L valine reversible transport via proton symport | H+ [extracellular space] + L-Valine [extracellular space] <=> H+ [cytosol] + L-Valine [cytosol] | several | - | G_MBLCLPDI_00125 or G_MBLCLPDI_01967 or (G_MBLCLPDI_02094 and G_MBLCLPDI_02095) | -
Xanthine transport in via proton symport | H+ [extracellular space] + Xanthine [extracellular space] => H+ [cytosol] + Xanthine [cytosol] | several | - | G_MBLCLPDI_01988 | -
D-xylose transport in via proton symport | H+ [extracellular space] + D-Xylose [extracellular space] => H+ [cytosol] + D-Xylose [cytosol] | several | - | G_MBLCLPDI_00529 or G_MBLCLPDI_01797 | -
Zinc transport via ABC system | ATP [cytosol] + H2O [cytosol] + Zinc [extracellular space] => ADP [cytosol] + H+ [cytosol] + Phosphate [cytosol] + Zinc [cytosol] | several | 3.6.3.5 | G_MBLCLPDI_00235 or G_MBLCLPDI_00236 or G_MBLCLPDI_00856 or (G_MBLCLPDI_00236 and G_MBLCLPDI_01829) or (G_MBLCLPDI_00236 and G_MBLCLPDI_01970) or (G_MBLCLPDI_00234 and G_MBLCLPDI_00236 and G_MBLCLPDI_01829) | -
Acetoin transport via ABC system | R Acetoin [extracellular space] + ATP [cytosol] + H2O [cytosol] => R Acetoin [cytosol] + ADP [cytosol] + H+ [cytosol] + Phosphate [cytosol] | several | - | G_MBLCLPDI_00039 and G_MBLCLPDI_01482 and G_MBLCLPDI_01945 | -
Acetoin efflux  via ABC system | R Acetoin [cytosol] + ATP [cytosol] + H2O [cytosol] => R Acetoin [extracellular space] + ADP [cytosol] + H+ [cytosol] + Phosphate [cytosol] | several | - | G_MBLCLPDI_00039 and G_MBLCLPDI_01482 and G_MBLCLPDI_01945 | -
D-ribose transport via ABC system | ATP [cytosol] + H2O [cytosol] + D-Ribose [extracellular space] => ADP [cytosol] + H+ [cytosol] + Phosphate [cytosol] + D-Ribose [cytosol] | several | 3.6.3.17 | G_MBLCLPDI_01423 or G_MBLCLPDI_01978 or (G_MBLCLPDI_00446 and G_MBLCLPDI_00460) | -
D ribose transport out via ABC system | ATP [cytosol] + H2O [cytosol] + D-Ribose [cytosol] => ADP [cytosol] + H+ [cytosol] + Phosphate [cytosol] + D-Ribose [extracellular space] | several | - | G_MBLCLPDI_01423 | -